Faecimonas_intestinavium_corn_gapFilled_adapted (ParkinsonLab/Chicken_microbiome): wax esters biosynthesis II
Organism: an organism or community that the file does not name
33 reactions and 1 gene.

reaction | equation | compartment | EC | gene rule | PMID
Butanoate:CoA ligase (AMP-forming) | ATP + CoA + Butyrate → PPi + H+ + AMP + Butyryl-CoA | cytosol | 6.2.1.2, 6.2.1.3 | k141_289_4450_6138 | -
Palmitate:CoA ligase (AMP-forming) | ATP + CoA + Palmitate → PPi + H+ + AMP + Palmitoyl-CoA | cytosol | 6.2.1.2, 6.2.1.3 | k141_289_4450_6138 | -
FACOAL140(ISO) | ATP + CoA + fa1 → PPi + AMP + fa1coa | cytosol | 6.2.1.2, 6.2.1.3 | k141_289_4450_6138 | -
FACOAL150(anteiso) | ATP + CoA + fa4 → PPi + AMP + fa4coa | cytosol | 6.2.1.2, 6.2.1.3 | k141_289_4450_6138 | -
FACOAL150(ISO) | ATP + CoA + fa3 → PPi + AMP + fa3coa | cytosol | 6.2.1.2, 6.2.1.3 | k141_289_4450_6138 | -
FACOAL160(ISO) | ATP + CoA + fa6 → PPi + AMP + fa6coa | cytosol | 6.2.1.2, 6.2.1.3 | k141_289_4450_6138 | -
FACOAL170(anteiso) | ATP + CoA + fa12 → PPi + AMP + fa12coa | cytosol | 6.2.1.2, 6.2.1.3 | k141_289_4450_6138 | -
FACOAL170(ISO) | ATP + CoA + fa11 → PPi + AMP + fa11coa | cytosol | 6.2.1.2, 6.2.1.3 | k141_289_4450_6138 | -
acyl-coenzyme A ligase | ATP + CoA + Myristic acid → PPi + H+ + AMP + Myristoyl-CoA | cytosol | 6.2.1.2, 6.2.1.3 | k141_289_4450_6138 | -
fatty-acid-CoA ligase (decanoate transport via vectoral Co-A coupling) | ATP [cytosol] + CoA [cytosol] + H+ [extracellular space] + Decanoate [extracellular space] → PPi [cytosol] + 2 H+ [cytosol] + AMP [cytosol] + Decanoyl-CoA [cytosol] | several | 6.2.1.2, 6.2.1.3 | k141_289_4450_6138 | -
fatty-acid-CoA ligase (dodecanoate transport via vectoral Co-A coupling) | ATP [cytosol] + CoA [cytosol] + H+ [extracellular space] + ddca [extracellular space] → PPi [cytosol] + 2 H+ [cytosol] + AMP [cytosol] + Lauroyl-CoA [cytosol] | several | 6.2.1.2, 6.2.1.3 | k141_289_4450_6138 | -
fatty-acid-CoA ligase (tetradecanoate transport via vectoral Co-A coupling) | ATP [cytosol] + CoA [cytosol] + H+ [extracellular space] + Myristic acid [extracellular space] → PPi [cytosol] + 2 H+ [cytosol] + AMP [cytosol] + Myristoyl-CoA [cytosol] | several | 6.2.1.2, 6.2.1.3 | k141_289_4450_6138 | -
fatty-acid-CoA ligase (tetradecenoate transport via vectoral Co-A coupling) | ATP [cytosol] + CoA [cytosol] + H+ [extracellular space] + tetradecenoate [extracellular space] → PPi [cytosol] + H+ [cytosol] + AMP [cytosol] + Tetradecenoyl-CoA [cytosol] | several | 6.2.1.2, 6.2.1.3 | k141_289_4450_6138 | -
fatty-acid-CoA ligase (hexadecanoate transport via vectoral Co-A coupling) | ATP [cytosol] + CoA [cytosol] + H+ [extracellular space] + Palmitate [extracellular space] → PPi [cytosol] + 2 H+ [cytosol] + AMP [cytosol] + Palmitoyl-CoA [cytosol] | several | 6.2.1.2, 6.2.1.3 | k141_289_4450_6138 | -
fatty-acid-CoA ligase (hexadecenoate transport via vectoral Co-A coupling) | ATP [cytosol] + CoA [cytosol] + H+ [extracellular space] + hexadecenoate [extracellular space] → PPi [cytosol] + H+ [cytosol] + AMP [cytosol] + Hexadecenoyl-CoA [cytosol] | several | 6.2.1.2, 6.2.1.3 | k141_289_4450_6138 | -
fatty-acid-CoA ligase (octadecanoate transport via vectoral Co-A coupling) | ATP [cytosol] + CoA [cytosol] + H+ [extracellular space] + ocdca [extracellular space] → PPi [cytosol] + 2 H+ [cytosol] + AMP [cytosol] + strcoa [cytosol] | several | 6.2.1.2, 6.2.1.3 | k141_289_4450_6138 | -
fatty-acid-CoA ligase (octadecenoate transport via vectoral Co-A coupling) | ATP [cytosol] + CoA [cytosol] + H+ [extracellular space] + octadecenoate [extracellular space] → PPi [cytosol] + H+ [cytosol] + AMP [cytosol] + Octadecenoyl-CoA [cytosol] | several | 6.2.1.2, 6.2.1.3 | k141_289_4450_6138 | -
fatty-acid-CoA ligase (hexanoate transport via vectoral Co-A coupling) | ATP [cytosol] + CoA [cytosol] + H+ [extracellular space] + Hexanoate [extracellular space] → PPi [cytosol] + 2 H+ [cytosol] + AMP [cytosol] + Hexanoyl-CoA [cytosol] | several | 6.2.1.2, 6.2.1.3 | k141_289_4450_6138 | -
fatty-acid-CoA ligase (octanoate transport via vectoral Co-A coupling) | ATP [cytosol] + CoA [cytosol] + H+ [extracellular space] + octanoate [extracellular space] → PPi [cytosol] + 2 H+ [cytosol] + AMP [cytosol] + Octanoyl-CoA [cytosol] | several | 6.2.1.2, 6.2.1.3 | k141_289_4450_6138 | -
octanoyl-CoA ligase | ATP + CoA + octanoate → PPi + H+ + AMP + Octanoyl-CoA | cytosol | 6.2.1.2, 6.2.1.3 | k141_289_4450_6138 | -
fatty-acid--CoA ligase (octadecynoate) | ATP + CoA + octadecynoate → PPi + AMP + Octadecynoyl-CoA | cytosol | 6.2.1.2, 6.2.1.3 | k141_289_4450_6138 | -
acyl-coenzyme A ligase | ATP + CoA + ocdca → PPi + H+ + AMP + strcoa | cytosol | 6.2.1.2, 6.2.1.3 | k141_289_4450_6138 | -
acyl-coenzyme A ligase | ATP + CoA + ddca → PPi + H+ + AMP + Lauroyl-CoA | cytosol | 6.2.1.2, 6.2.1.3 | k141_289_4450_6138 | -
fatty-acid--CoA ligase (decanoate), peroxisomal | ATP + CoA + Decanoate → PPi + H+ + AMP + Decanoyl-CoA | cytosol | 6.2.1.2, 6.2.1.3 | k141_289_4450_6138 | -
fatty-acid--CoA ligase (Iso-C16:1) | ATP + CoA + Fatty acid (Iso-C16:1) ⇌ PPi + H+ + AMP + Iso-C16:1 CoA | cytosol | 6.2.1.2, 6.2.1.3 | k141_289_4450_6138 | -
fatty-acid--CoA ligase (anteiso-C17:1) | ATP + CoA + Fatty acid (Anteiso-C17:1) ⇌ PPi + H+ + AMP + Anteiso-C17:1 CoA | cytosol | 6.2.1.2, 6.2.1.3 | k141_289_4450_6138 | -
fatty-acid--CoA ligase (Iso-C17:1) | ATP + CoA + Fatty acid (Iso-C17:1) ⇌ PPi + H+ + AMP + Iso-C17:1 CoA | cytosol | 6.2.1.2, 6.2.1.3 | k141_289_4450_6138 | -
fatty-acid--CoA ligase (Iso-C14:0) | ATP + CoA + fa1 → PPi + AMP + Iso-C14:0 CoA | cytosol | 6.2.1.2, 6.2.1.3 | k141_289_4450_6138 | -
fatty-acid--CoA ligase (anteiso-C15:0) | ATP + CoA + fa4 → PPi + AMP + Anteiso-C15:0 CoA | cytosol | 6.2.1.2, 6.2.1.3 | k141_289_4450_6138 | -
fatty-acid--CoA ligase (Iso-C15:0) | ATP + CoA + fa3 → PPi + AMP + Iso-C15:0 CoA | cytosol | 6.2.1.2, 6.2.1.3 | k141_289_4450_6138 | -
fatty-acid--CoA ligase (Iso-C16:0) | ATP + CoA + fa6 → PPi + AMP + Iso-C16:0 CoA | cytosol | 6.2.1.2, 6.2.1.3 | k141_289_4450_6138 | -
fatty-acid--CoA ligase (Iso-C17:0) | ATP + CoA + fa11 → PPi + AMP + Iso-C17:0 CoA | cytosol | 6.2.1.2, 6.2.1.3 | k141_289_4450_6138 | -
acyl coa transferase (c18:1(c9)) | ATP + CoA + Oleate → PPi + H+ + AMP + cis-octadec-9-enoyl-coa | cytosol | 6.2.1.2, 6.2.1.3 | k141_289_4450_6138 | -